# Taurine and hypotaurine metabolism - Campylobacter jejuni 4031
KEGG pathway cjx00430
Organism: Campylobacter jejuni 4031 (Prokaryotes > Bacteria > Campylobacterota > Campylobacter)
Derived from the reference map by orthology, which does not show that the pathway is active here.
Only part of this genome's gene assignments is listed here.
Class: Metabolism > Metabolism of other amino acids

Phosphate acetyltransferase-acetate kinase pathway, acetyl-CoA => acetate (module M00579, complete in this genome)
1. Acetyl-CoA <=> Acetyl phosphate. Acetyl-CoA + Orthophosphate <=> CoA + Acetyl phosphate (R00230, EC 2.3.1.8). Catalysed by phosphate acetyltransferase: BN867_07050.
2. Acetyl phosphate <=> Acetate. ATP + Acetate <=> ADP + Acetyl phosphate (R00315, EC 2.7.2.1). Catalysed by acetate kinase: BN867_07060.

Modules complete in this genome
* Phosphate acetyltransferase-acetate kinase pathway, acetyl-CoA => acetate (M00579)
